One subsystem of AGORA2 uncultured Clostridium sp ERR1022438, a genome-scale metabolic model of uncultured Clostridium sp ERR1022438, version 2.01: 12 reactions and 23 genes.

- N6-(1,2-Dicarboxyethyl)-AMP <-> AMP + Fumarate in the cytosol. adenylsuccinate lyase (EC 4.3.2.2), encoded by (uncultured_Clostridium_sp_ERR1022438.RAST.CDS.1438 or uncultured_Clostridium_sp_ERR1022438.RAST.CDS.2461) or (uncultured_Clostridium_sp_ERR1022438.RAST.CDS.1438 or uncultured_Clostridium_sp_ERR1022438.RAST.CDS.2461). Rhea 16856; KEGG R01083; MetaNetX MNXR95493.
- (S)-2-[5-Amino-1-(5-phospho-D-ribosyl)imidazole-4-carboxamido]succinate <-> 5-Amino-1-(5-Phospho-D-ribosyl)imidazole-4-carboxamide + Fumarate in the cytosol. adenylosuccinate lyase (EC 4.3.2.2), encoded by uncultured_Clostridium_sp_ERR1022438.RAST.CDS.2461 or uncultured_Clostridium_sp_ERR1022438.RAST.CDS.1438. MetaNetX MNXR95494.
- 10-Formyltetrahydrofolate + 5-Amino-1-(5-Phospho-D-ribosyl)imidazole-4-carboxamide <-> 5-Formamido-1-(5-phospho-D-ribosyl)imidazole-4-carboxamide + 5,6,7,8-Tetrahydrofolate in the cytosol. Phosphoribosylaminoimidazolecarboxamide Formyltransferase (EC 2.1.2.3), encoded by uncultured_Clostridium_sp_ERR1022438.RAST.CDS.2848 or uncultured_Clostridium_sp_ERR1022438.RAST.CDS.783. Rhea 22195; KEGG R04560; MetaNetX MNXR95639.
- H2O + IMP <-> 5-Formamido-1-(5-phospho-D-ribosyl)imidazole-4-carboxamide in the cytosol. IMP Cyclohydrolase (EC 2.1.2.3, 3.5.4.10), encoded by uncultured_Clostridium_sp_ERR1022438.RAST.CDS.782 or uncultured_Clostridium_sp_ERR1022438.RAST.CDS.2847. Rhea 18448; KEGG R01127; MetaNetX MNXR100783.
- 5-Amino-4-imidazolecarboxyamide + 5-Phospho-alpha-D-ribose 1-diphosphate -> 5-Amino-1-(5-Phospho-D-ribosyl)imidazole-4-carboxamide + H+ + Diphosphate in the cytosol. 1-(5-Phosphoribosyl)-5-amino-4-imidazolecarboxamide:pyrophosphate phosphoribosyltransferase, encoded by uncultured_Clostridium_sp_ERR1022438.RAST.CDS.5269 or uncultured_Clostridium_sp_ERR1022438.RAST.CDS.2138.
- 5-amino-1-(5-phospho-D-ribosyl)imidazole-4-carboxylate <-> 5-phosphoribosyl-5-carboxyaminoimidazole in the cytosol. phosphoribosylaminoimidazole carboxylase (mutase rxn) (EC 5.4.99.18), encoded by uncultured_Clostridium_sp_ERR1022438.RAST.CDS.2049 or uncultured_Clostridium_sp_ERR1022438.RAST.CDS.2844.
- L-glutamine + H2O + 5-Phospho-alpha-D-ribose 1-diphosphate -> L-glutamate + Diphosphate + 5-Phospho-beta-D-ribosylamine in the cytosol. Glutamine Phosphoribosyldiphosphate Amidotransferase (EC 2.4.2.14), encoded by uncultured_Clostridium_sp_ERR1022438.RAST.CDS.2460 or uncultured_Clostridium_sp_ERR1022438.RAST.CDS.4590 or uncultured_Clostridium_sp_ERR1022438.RAST.CDS.5242. Rhea 14908; KEGG R01072; MetaNetX MNXR100287.
- ATP + Glycine + 5-Phospho-beta-D-ribosylamine -> ADP + N1-(5-Phospho-D-ribosyl)glycinamide + H+ + phosphate in the cytosol. phosphoribosylglycinamide synthetase (EC 6.3.4.13), encoded by uncultured_Clostridium_sp_ERR1022438.RAST.CDS.2052 or uncultured_Clostridium_sp_ERR1022438.RAST.CDS.2849. MetaNetX MNXR69784.
- 10-Formyltetrahydrofolate + N1-(5-Phospho-D-ribosyl)glycinamide -> N2-Formyl-N1-(5-phospho-D-ribosyl)glycinamide + H+ + 5,6,7,8-Tetrahydrofolate in the cytosol. phosphoribosylglycinamide formyltransferase, irreversible (EC 2.1.2.2), encoded by uncultured_Clostridium_sp_ERR1022438.RAST.CDS.2051 or uncultured_Clostridium_sp_ERR1022438.RAST.CDS.2846. MetaNetX MNXR2551.
- ATP + N2-Formyl-N1-(5-phospho-D-ribosyl)glycinamide + L-glutamine + H2O -> ADP + 2-(Formamido)-N1-(5-phospho-D-ribosyl)acetamidine + L-glutamate + H+ + phosphate in the cytosol. Phosphoribosylformylglycinamidine Synthase (EC 6.3.5.3), encoded by (uncultured_Clostridium_sp_ERR1022438.RAST.CDS.5461 or uncultured_Clostridium_sp_ERR1022438.RAST.CDS.2296) and (uncultured_Clostridium_sp_ERR1022438.RAST.CDS.5461 or uncultured_Clostridium_sp_ERR1022438.RAST.CDS.2296). MetaNetX MNXR103165.
- ATP + 2-(Formamido)-N1-(5-phospho-D-ribosyl)acetamidine -> ADP + 5-amino-1-(5-phospho-D-ribosyl)imidazole + 2 H+ + phosphate in the cytosol. phosphoribosylaminoimidazole synthase (EC 6.3.3.1), encoded by uncultured_Clostridium_sp_ERR1022438.RAST.CDS.2845 or uncultured_Clostridium_sp_ERR1022438.RAST.CDS.2050. MetaNetX MNXR103157.
- 5-amino-1-(5-phospho-D-ribosyl)imidazole-4-carboxylate + L-aspartate + ATP -> (S)-2-[5-Amino-1-(5-phospho-D-ribosyl)imidazole-4-carboxamido]succinate + ADP + H+ + phosphate in the cytosol. phosphoribosylaminoimidazolesuccinocarboxamide synthase (EC 6.3.2.6), encoded by uncultured_Clostridium_sp_ERR1022438.RAST.CDS.2332 or uncultured_Clostridium_sp_ERR1022438.RAST.CDS.1437. MetaNetX MNXR103158.

Genes: uncultured_Clostridium_sp_ERR1022438.RAST.CDS.1438, uncultured_Clostridium_sp_ERR1022438.RAST.CDS.2461, uncultured_Clostridium_sp_ERR1022438.RAST.CDS.5269, uncultured_Clostridium_sp_ERR1022438.RAST.CDS.2138, uncultured_Clostridium_sp_ERR1022438.RAST.CDS.2848, uncultured_Clostridium_sp_ERR1022438.RAST.CDS.783, uncultured_Clostridium_sp_ERR1022438.RAST.CDS.2049, uncultured_Clostridium_sp_ERR1022438.RAST.CDS.2844, uncultured_Clostridium_sp_ERR1022438.RAST.CDS.2051, uncultured_Clostridium_sp_ERR1022438.RAST.CDS.2846, uncultured_Clostridium_sp_ERR1022438.RAST.CDS.2460, uncultured_Clostridium_sp_ERR1022438.RAST.CDS.4590, uncultured_Clostridium_sp_ERR1022438.RAST.CDS.5242, uncultured_Clostridium_sp_ERR1022438.RAST.CDS.782, uncultured_Clostridium_sp_ERR1022438.RAST.CDS.2847, uncultured_Clostridium_sp_ERR1022438.RAST.CDS.2052, uncultured_Clostridium_sp_ERR1022438.RAST.CDS.2849, uncultured_Clostridium_sp_ERR1022438.RAST.CDS.2845, uncultured_Clostridium_sp_ERR1022438.RAST.CDS.2050, uncultured_Clostridium_sp_ERR1022438.RAST.CDS.2332, uncultured_Clostridium_sp_ERR1022438.RAST.CDS.1437, uncultured_Clostridium_sp_ERR1022438.RAST.CDS.5461, uncultured_Clostridium_sp_ERR1022438.RAST.CDS.2296

Subsystem: Purine synthesis